trehalose biosynthesis I in Enterobacter hormaechei
Subsystem of Enterobacter-Hormaechei (paromita98/RECONSTRUCTION-OF-GENOME-SCALE-METABOLIC-MODEL), a genome-scale metabolic model of Enterobacter hormaechei. It holds 9 reactions and 1 gene.

reaction | equation | compartment | EC | gene rule | PMID
rxn00605_c0: UDPglucose:D-glucose-6-phosphate 1-alpha-D-glucosyltransferase | UDP-glucose + D-glucose-6-phosphate <=> UDP + Trehalose 6-phosphate | cytosol | 2.4.1.15 | NZ_CP035385_1_2889930_2888509 | -
rxn02004_c0: Trehalose-6-phosphate phosphohydrolase | H2O + Trehalose 6-phosphate => Phosphate + TRHL | cytosol | 3.1.3.12 | - | -
rxn12303_c0: UDP-glucose:D-glucose-6-phosphate 1-alpha-D-glucosyltransferase | UDP-glucose + beta-D-Glucose 6-phosphate <=> UDP + Trehalose 6-phosphate | cytosol | 2.4.1.15 | NZ_CP035385_1_2889930_2888509 | -
rxn15362_c0: UDPglucose:D-glucose-6-phosphate 1-alpha-D-glucosyltransferase | UDP-glucose + 6-O-phosphonato-alpha-D-glucopyranose <=> UDP + Trehalose 6-phosphate | cytosol | 2.4.1.15 | NZ_CP035385_1_2889930_2888509 | -
rxn26560_c0: 6-O-mycolyl-trehalose-6-phosphatase | H2O + 6-O-mycolyl-trehalose-6-phosphate-c0 => Phosphate + alpha,alpha'-Trehalose 6-mycolate | cytosol | 3.1.3.12 | - | -
rxn26561_c0: 6-O-cis-methoxy-mycolyl-trehalose-6-phosphatase | H2O + 6-O-cis-methoxy-mycolyl-trehalose 6-phosphate => Phosphate + trehalose-cis-methoxy-mono-mycolate | cytosol | 3.1.3.12 | - | -
rxn26562_c0: 6-O-trans-methoxy-mycolyl-trehalose-6-phosphatase | H2O + 6-O-trans-methoxy-mycolyl-trehalose 6-phosphate => Phosphate + trehalose-trans-methoxy-mono-mycolate | cytosol | 3.1.3.12 | - | -
rxn26563_c0: 6-O-cis-keto-mycolyl-trehalose-6-phosphatase | H2O + 6-O-cis-keto-mycolyl-trehalose 6-phosphate => Phosphate + trehalose-cis-keto-mono-mycolate | cytosol | 3.1.3.12 | - | -
rxn26564_c0: 6-O-trans-keto-mycolyl-trehalose-6-phosphatase | H2O + 6-O-trans-keto-mycolyl-trehalose 6-phosphate => Phosphate + trehalose-trans-keto-mono-mycolate | cytosol | 3.1.3.12 | - | -